Transport [c, g] in Saccharomyces cerevisiae S288C
Subsystem of Model Exported from COBRA Toolbox (hongzhonglu/yeast_GEM_multi_omics_analysis), a genome-scale metabolic model of Saccharomyces cerevisiae S288C. It holds 15 reactions and 3 genes.

1. GDP-mannose antiport
   GDP-alpha-D-mannose (s_0743) + GMP (s_0783) → GDP-alpha-D-mannose (s_0744) + GMP (s_0782)  (cytoplasm)
   Genes: VRG4 [YGL225W]

2. GDP-alpha-D-mannose transport
   GDP-alpha-D-mannose (s_0743) ⇌ GDP-alpha-D-mannose (s_0744)  (cytoplasm)
   Genes: VRG4 [YGL225W]

3. UDPgalactose transport
   UDP-D-galactose (s_1541) → UDP-D-galactose (s_1542)  (cytoplasm)
   Genes: HUT1 [YPL244C]

4. GDP transport
   GDP (s_0740) ⇌ GDP (s_0739)  (cytoplasm)

5. H+ diffusion
   H+ (s_0794) ⇌ H+ (s_0797)  (cytoplasm)

6. water diffusion
   H2O (s_0803) ⇌ H2O (s_0806)  (cytoplasm)

7. ceramide transport
   ceramide backbone (s_3721) → ceramide backbone (s_3722)  (cytoplasm)
   Note: pseudo-reaction part of the SLIMEr formalism (PR #112); units in mg/gDWh

8. inositol phosphomannosylinositol phosphoceramide transport
   inositol phosphomannosylinositol phosphoceramide backbone (s_0859) → inositol phosphomannosylinositol phosphoceramide backbone (s_3723)  (cytoplasm)
   Note: pseudo-reaction part of the SLIMEr formalism (PR #112); units in mg/gDWh

9. inositol-P-ceramide transport
   inositol-P-ceramide backbone (s_0892) → inositol-P-ceramide backbone (s_3724)  (cytoplasm)
   Note: pseudo-reaction part of the SLIMEr formalism (PR #112); units in mg/gDWh

10. mannosylinositol phosphorylceramide transport
   mannosylinositol phosphorylceramide backbone (s_1114) → mannosylinositol phosphorylceramide backbone (s_3725)  (cytoplasm)
   Note: pseudo-reaction part of the SLIMEr formalism (PR #112); units in mg/gDWh

11. Calcium-transporting ATPase 2 (EC 3.6.3.8) (Golgi Ca(2+)-ATPase)
   H2O + Ca(2+) + ATP → H+ + phosphate + Ca(2+) + ADP  (cytoplasm)
   Genes: PMR1 [YGL167C]
   Note: added after new annotation (PR #142)

12. phosphate transport
   phosphate (s_1322) ⇌ phosphate (s_1325)  (cytoplasm)

13. UDP transport
   UDP (s_1538) ⇌ UDP (s_1539)  (cytoplasm)
   Note: added after Gapfilling (PR #185); unknown transporter

14. UMP transport
   UMP (s_1545) ⇌ UMP (s_1546)  (cytoplasm)

15. UDP-N-acetyl-alpha-D-glucosamine transport
   UDP-N-acetyl-alpha-D-glucosamine (s_1544) ⇌ UDP-N-acetyl-alpha-D-glucosamine (s_4025)  (cytoplasm)

Genes: VRG4, HUT1, PMR1